glutamate degradation in Arabidopsis thaliana
Subsystem of Arnold2014_fum2_Cntl_Loopless_tpt2 (HAHerrmann/FluxSamplingCol0Fum2), a genome-scale metabolic model of Arabidopsis thaliana. It holds 5 reactions and 12 genes.

1. Glu decarboxylase, EC 4.1.1.15
   H+, proton + Glutamate → GABA, 4-Aminobutyrate + CO2, carbon dioxide  (cytosol)
   Genes: 6*(GAD [AT5G17330] or GAD2 [AT1G65960] or GAD3 [AT2G02000] or GAD4 [AT2G02010] or GAD5 [AT3G17760]) Closed in the default model.

2. GABA transaminase, EC 2.6.1.19
   GABA, 4-Aminobutyrate + Pyruvate → Alanine + Succinate semialdehyde  (mitochondrion)
   Genes: 2*(POP2 [AT3G22200]) Closed in the default model.

3. SCA-SeA dehydrogenase, EC 1.2.1.24
   Nicotinamide adenine dinucleotide + Succinate semialdehyde + H2O, water → Succinate + 2 H+, proton + Nicotinamide adenine dinucleotide - reduced  (mitochondrion)
   Genes: 4*(ALDH5F1 [AT1G79440]) Closed in the default model.

4. Glu dehydrogenase, EC 1.4.1.2
   Nicotinamide adenine dinucleotide + H2O, water + Glutamate → Ammonia + alpha-Ketoglutarate, 2-Oxoglutarate + H+, proton + Nicotinamide adenine dinucleotide - reduced  (mitochondrion)
   Genes: 6*(GDH1 [AT5G18170] or GDH2 [AT5G07440]) Closed in the default model.

5. GABA transaminase, EC 2.6.1.19
   GABA, 4-Aminobutyrate + alpha-Ketoglutarate, 2-Oxoglutarate → Glutamate + Succinate semialdehyde  (mitochondrion)
   Genes: 2*(POP2 [AT3G22200]) Closed in the default model.